MetaCyc:ketogenesis in Arabidopsis thaliana
Subsystem of Model Exported from COBRA Toolbox (emilpaulitz/PCM), a genome-scale metabolic model of Arabidopsis thaliana. It holds 4 reactions and 1 gene.

1. acetyl-CoA:acetyl-CoA C-acetyltransferase, EC 2.3.1.16, 2.3.1.9
   2 [FA0705] CoA 2:0 [Acetyl coenzyme A] + 4 H+, proton + 2.30067e-06 prot_Q8S4Y1 => Acetoacetyl-CoA + CoA  (chloroplast)
   Genes: ACAT2 [At5g48230]
   Note: Evidence and GPR from Uniprot or BRENDA

2. acetyl-CoA:acetyl-CoA C-acetyltransferase (reversible), EC 2.3.1.16, 2.3.1.9
   Acetoacetyl-CoA + CoA + 2.30067e-06 prot_Q8S4Y1 => 2 [FA0705] CoA 2:0 [Acetyl coenzyme A] + 4 H+, proton  (chloroplast)
   Genes: ACAT2 [At5g48230]
   Note: Evidence and GPR from Uniprot or BRENDA

3. acetyl-CoA:acetoacetyl-CoA C-acetyltransferase (thioester-hydrolysing, carboxymethyl-forming), EC 2.3.3.10
   H2O, water + [FA0705] CoA 2:0 [Acetyl coenzyme A] + Acetoacetyl-CoA + 0.306794 prot_standard => (S)-3-Hydroxy-3-methylglutaryl-CoA + CoA  (chloroplast)
   Note: Evidence and GPR from Uniprot or BRENDA

4. (S)-3-hydroxy-3-methylglutaryl-CoA acetoacetate-lyase (acetyl-CoA-forming), EC 4.1.3.4
   (S)-3-Hydroxy-3-methylglutaryl-CoA + 0.306794 prot_standard => [FA0705] CoA 2:0 [Acetyl coenzyme A] + 4 H+, proton + Acetoacetate  (chloroplast)
   Note: Evidence and GPR from Uniprot or BRENDA